Cardiolipin Biosynthesis CL(i-16:0/17:0/19:0/i-22:0) (PW323617)

Organism: Mus musculus
Category: Metabolic
Propagated by homology from PW239612

Description
Cardiolipin (CL) is an important component of the inner mitochondrial membrane where it constitutes about 20% of the total lipid composition. It is essential for the optimal function of numerous enzymes that are involved in mitochondrial energy metabolism (Wikipedia). Cardiolipin biosynthesis occurs mainly in the mitochondria, but there also exists an alternative synthesis route for CDP-diacylglycerol that takes place in the endoplasmic reticulum. This second route may supplement this pathway. All membrane-localized enzymes are coloured dark green in the image. First, dihydroxyacetone phosphate (or glycerone phosphate) from glycolysis is used by the cytosolic enzyme glycerol-3-phosphate dehydrogenase [NAD(+)] to synthesize sn-glycerol 3-phosphate. Second, the mitochondrial outer membrane enzyme glycerol-3-phosphate acyltransferase esterifies an acyl-group to the sn-1 position of sn-glycerol 3-phosphate to form 1-acyl-sn-glycerol 3-phosphate (lysophosphatidic acid or LPA). Third, the enzyme 1-acyl-sn-glycerol-3-phosphate acyltransferase converts LPA into phosphatidic acid (PA or 1,2-diacyl-sn-glycerol 3-phosphate) by esterifying an acyl-group to the sn-2 position of the glycerol backbone. PA is then transferred to the inner mitochondrial membrane to continue cardiolipin synthesis. Fourth, magnesium-dependent phosphatidate cytidylyltransferase catalyzes the conversion of PA into CDP-diacylglycerol. Fifth, CDP-diacylglycerol--glycerol-3-phosphate 3-phosphatidyltransferase synthesizes phosphatidylglycerophosphate (PGP). Sixth, phosphatidylglycerophosphatase and protein-tyrosine phosphatase dephosphorylates PGP to form phosphatidylglycerol (PG). Last, cardiolipin synthase catalyzes the synthesis of cardiolipin by transferring a phosphatidyl group from a second CDP-diacylglycerol to PG. It requires a divalent metal cation cofactor.

Reactions among these elements
1. Dihydroxyacetone phosphate + NADH => Glycerol 3-phosphate + NAD; enzyme: Glycerol-3-phosphate dehydrogenase [NAD(+)], cytoplasmic (Gpd1)

Proteins
Glycerol-3-phosphate dehydrogenase [NAD(+)], cytoplasmic (Gpd1, P13707); Glycerol-3-phosphate dehydrogenase [NAD(+)], cytoplasmic (Gpd1, Q5DTS5); 1-Acyl-sn-glycerol-3-phosphate acyltransferase epsilon (Agpat5, Q9D1E8); 1-acyl-sn-glycerol-3-phosphate acyltransferase epsilon (Agpat5, Q8CGN6); Phosphatidate cytidylyltransferase 2 (Cds2, Q99L43); Phosphatidate cytidylyltransferase 2 (Cds2, Q6NSU1); CDP-diacylglycerol--glycerol-3-phosphate 3-phosphatidyltransferase, mitochondrial (Pgs1, Q8BHF7); CDP-diacylglycerol--glycerol-3-phosphate 3-phosphatidyltransferase, mitochondrial (Pgs1, Q8R4R7); Phosphatidylglycerophosphatase and protein-tyrosine phosphatase 1 (Ptpmt1, Q66GT5); Phosphatidylglycerophosphatase and protein-tyrosine phosphatase 1 (Ptpmt1, Q9D622); Glycerol-3-phosphate acyltransferase; Cardiolipin synthase

Genes in the diagram
Gpam, Crls1

Metabolites
Coenzyme A; Cytidine monophosphate; Cytidine triphosphate; Dihydroxyacetone phosphate; Glycerol 3-phosphate; Heptadecanoyl-CoA; Hydrogen Ion; Isohexadecanoyl-CoA; NAD; NADH; PG(16:0/16:0); Phosphate; Pyrophosphate; Water